Pathway: Microbial metabolism in diverse environments - Candidate division Kazan bacterium GW2011_GWA1_50_15
KEGG pathway bgw01120
Organism: Candidate division Kazan bacterium GW2011_GWA1_50_15 (Prokaryotes > Bacteria > Bacteria incertae sedis > Bacteria candidate phyla)
Derived from the reference map by orthology, which does not show that the pathway is active here.
Class: Pathway map

Reactions
- Glycine <=> L-Serine. 5,10-Methylenetetrahydrofolate + Glycine + H2O <=> Tetrahydrofolate + L-Serine (R00945, EC 2.1.2.1). Catalysed by glycine hydroxymethyltransferase: VE98_C0001G0271.
- D-Fructose 6-phosphate <=> alpha-D-Glucose 6-phosphate. alpha-D-Glucose 6-phosphate <=> D-Fructose 6-phosphate (R13199, EC 5.3.1.9). Catalysed by glucose/mannose-6-phosphate isomerase: VE98_C0001G0249.
- alpha-D-Glucose 6-phosphate <=> beta-D-Glucose 6-phosphate (R02739, EC 5.3.1.9). Catalysed by glucose/mannose-6-phosphate isomerase: VE98_C0001G0249.
- 10-Formyltetrahydrofolate <=> 5,10-Methenyltetrahydrofolate. 5,10-Methenyltetrahydrofolate + H2O <=> 10-Formyltetrahydrofolate + H+ (R01655, EC 3.5.4.9). Catalysed by methylenetetrahydrofolate dehydrogenase (NADP+) / methenyltetrahydrofolate cyclohydrolase: VE98_C0001G0129.
- 5,10-Methenyltetrahydrofolate <=> 5,10-Methylenetetrahydrofolate. 5,10-Methylenetetrahydrofolate + NADP+ <=> 5,10-Methenyltetrahydrofolate + NADPH (R01220, EC 1.5.1.5). Catalysed by methylenetetrahydrofolate dehydrogenase (NADP+) / methenyltetrahydrofolate cyclohydrolase: VE98_C0001G0129.
- L-Glutamate <=> 2-Oxoglutarate. L-Glutamate + NAD+ + H2O <=> 2-Oxoglutarate + Ammonia + NADH + H+ (R00243, EC 1.4.1.2). Catalysed by glutamate dehydrogenase: VE98_C0001G0481.
- L-Serine <=> 5,10-Methylenetetrahydromethanopterin. L-Serine + 5,6,7,8-Tetrahydromethanopterin <=> 5,10-Methylenetetrahydromethanopterin + Glycine + H2O (R09099, EC 2.1.2.1). Catalysed by glycine hydroxymethyltransferase: VE98_C0001G0271.
- alpha-D-Glucose 6-phosphate <=> beta-D-Fructose 6-phosphate (R02740, EC 5.3.1.9). Catalysed by glucose/mannose-6-phosphate isomerase: VE98_C0001G0249.
- D-Glucose 1-phosphate <=> UDP-glucose. UTP + D-Glucose 1-phosphate <=> Diphosphate + UDP-glucose (R00289, EC 2.7.7.9). Catalysed by UTP--glucose-1-phosphate uridylyltransferase: VE98_C0001G0568.
